Path2Models BMID000000140641: Synthesis and degradation of ketone bodies
Organism: Acinetobacter baumannii MDR-ZJ06
4 reactions and 9 genes.
The model assigns no subsystems; reactions are grouped by the KEGG pathway of their KEGG reaction, so a group may be only a fragment of its pathway. Arrows are two-way because the pipeline did not curate directions.

- (R)-3-hydroxybutanoate + NAD(+) ⇌ H(+) + NADH(2-) + acetoacetate in the intracellular. (R)-3-Hydroxybutanoate:NAD+ oxidoreductase (EC 1.1.1.30), encoded by ABZJ_01941.
- acetoacetate + acetyl-CoA(4-) ⇌ (3S)-3-hydroxy-3-methylglutaryl-CoA(5-) in the intracellular. (S)-3-hydroxy-3-methylglutaryl-CoA acetoacetate-lyase (acetyl-CoA-forming) (EC 4.1.3.4), encoded by ABZJ_01567.
- acetoacetate + succinyl-CoA(5-) ⇌ acetoacetyl-CoA(4-) + succinate(2-) in the intracellular. succinyl-CoA:acetoacetate CoA-transferase (EC 2.8.3.5), encoded by ABZJ_01936 or ABZJ_01937.
- CoA + acetoacetyl-CoA(4-) ⇌ 2 acetyl-CoA(4-) in the intracellular. Acetyl-CoA:acetyl-CoA C-acetyltransferase (EC 2.3.1.16, 2.3.1.9), encoded by ABZJ_01552 or ABZJ_01934 or ABZJ_02407 or ABZJ_03275 or ABZJ_03285.

Genes: ABZJ_01552, ABZJ_01934, ABZJ_02407, ABZJ_03275, ABZJ_03285, ABZJ_01567, ABZJ_01941, ABZJ_01936, ABZJ_01937